One subsystem of Path2Models BMID000000141375, a genome-scale metabolic model of Yersinia pestis bv. Antiqua (strain Nepal516): 16 reactions and 17 genes.
The model assigns no subsystems; reactions are grouped by the KEGG pathway of their KEGG reaction, so a group may be only a fragment of its pathway. Arrows are two-way because the pipeline did not curate directions.

- H(+) + AMP + Holo-[carboxylase] ⇌ biotinyl-5'-AMP + Apo-[carboxylase] in the intracellular. Biotinyl-5'-AMP:apo-[carboxylase] ligase (AMP-forming) (EC 6.3.4.10, 6.3.4.11, 6.3.4.15, 6.3.4.9), encoded by YPN_0206. KEGG R05145.
- H(+) + ATP + biotin ⇌ diphosphate(3-) + biotinyl-5'-AMP in the intracellular. biotin:CoA ligase (AMP-forming) (EC 6.2.1.11, 6.3.4.10, 6.3.4.11, 6.3.4.15, 6.3.4.9), encoded by YPN_0206. KEGG R01074.
- 3 H(+) + dethiobiotin(1-) + ADP + phosphate ⇌ 7,8-diaminononanoate cation + CO(2) + ATP in the intracellular. 7,8-Diaminononanoate:carbon-dioxide cyclo-ligase (EC 6.3.3.3), encoded by YPN_1741 or YPN_2847. KEGG R03182.
- H(+) + L-alanine zwitterion + pimeloyl-CoA(5-) ⇌ 8-amino-7-oxononanoic acid zwitterion + CoA + CO(2) in the intracellular. 6-Carboxyhexanoyl-CoA:L-alanine C-carboxyhexanoyltransferase (decarboxylating) (EC 2.3.1.47), encoded by YPN_2849. KEGG R03210.
- 8-amino-7-oxononanoic acid zwitterion + S-adenosyl-L-methionine ⇌ 7,8-diaminononanoate cation + S-adenosyl-4-methylthio-2-oxobutanoate in the intracellular. S-Adenosyl-L-methionine:8-amino-7-oxononanoate aminotransferase (EC 2.6.1.62), encoded by YPN_2851. KEGG R03231.
- 8-amino-7-oxononanoic acid zwitterion + CO(2) + holo-[acyl-carrier protein] ⇌ Pimelyl-[acyl-carrier protein] + L-alanine zwitterion in the intracellular. RXN-11484.c (EC 2.3.1.47), encoded by YPN_2849. KEGG R10124.
- Pimelyl-[acyl-carrier protein] + methanol ⇌ Pimelyl-[acyl-carrier protein] methyl ester + H2O in the intracellular. pimelyl-[acyl-carrier protein] methyl ester hydrolase (EC 3.1.1.85), encoded by YPN_3936. KEGG R09725.
- CO(2) + holo-[acyl-carrier protein] + 3-Ketopimeloyl-[acp] methyl ester ⇌ carboxyacetyl-[acyl-carrier protein] + Glutaryl-[acp] methyl ester in the intracellular. glutaryl-[acp]-methyl-ester:malonyl-[acyl-carrier protein] C-acyltransferase (decarboxylating) (EC 2.3.1.179, 2.3.1.41), encoded by YPN_2189 or YPN_2523 or YPN_2028 or YPN_2552. KEGG R10119.
- H(+) + S-adenosyl-L-homocysteine + Malonyl-[acp] methyl ester ⇌ S-adenosyl-L-methionine + carboxyacetyl-[acyl-carrier protein] in the intracellular. S-adenosyl-L-methionine:malonyl-CoA O-methyltransferase (EC 2.1.1.197), encoded by YPN_2848. KEGG R09543.
- 2 H(+) + dethiobiotin(1-) + 2 S-adenosyl-L-methionine + 2 e(-) + a sulfur acceptor ⇌ biotin + 2 5'-deoxyadenosine + 2 L-methionine zwitterion in the intracellular. dethiobiotin:sulfur sulfurtransferase (EC 2.8.1.6), encoded by YPN_2850. KEGG R01078.
- H2O + biotin + NADP(+) ⇌ H(+) + biotinate sulfoxide + NADPH in the intracellular. Biotin sulfoxide reductase (EC 1.-.-.-), encoded by YPN_2998. KEGG R10127.
- CO(2) + holo-[acyl-carrier protein] + 3-Ketoglutaryl-[acp] methyl ester ⇌ carboxyacetyl-[acyl-carrier protein] + Malonyl-[acp] methyl ester in the intracellular. malonyl-[acyl-carrier protein]-methyl-ester:malonyl-[acyl-carrier protein] C-acyltransferase (EC 2.3.1.179, 2.3.1.41), encoded by YPN_2189 or YPN_2523 or YPN_2028 or YPN_2552. KEGG R10115.
- H(+) + NADPH + 3-Ketoglutaryl-[acp] methyl ester ⇌ NADP(+) + 3-Hydroxyglutaryl-[acp] methyl ester in the intracellular. 3-hydroxyglutaryl-[acp]-methyl-ester:NADP+ oxidoreductase (EC 1.1.1.100), encoded by YPN_2030 or YPN_2522. KEGG R10116.
- H2O + Enoylglutaryl-[acp] methyl ester ⇌ 3-Hydroxyglutaryl-[acp] methyl ester in the intracellular. 3-hydroxyglutaryl-[acp]-methyl-ester hydro-lyase (EC 4.2.1.59), encoded by YPN_2524 or YPN_2945. KEGG R10117.
- H(+) + NADPH + 3-Ketopimeloyl-[acp] methyl ester ⇌ NADP(+) + 3-Hydroxypimeloyl-[acp] methyl ester in the intracellular. 3-hydroxypimeloyl-[acp]-methyl-ester:NADP+ oxidoreductase (EC 1.1.1.100), encoded by YPN_2030 or YPN_2522. KEGG R10120.
- H2O + Enoylpimeloyl-[acp] methyl ester ⇌ 3-Hydroxypimeloyl-[acp] methyl ester in the intracellular. 3-hydroxypimeloyl-[acp]-methyl-ester hydro-lyase (EC 4.2.1.59), encoded by YPN_2524 or YPN_2945. KEGG R10121.

Genes: YPN_0206, YPN_2850, YPN_1741, YPN_2847, YPN_2851, YPN_2849, YPN_3936, YPN_2848, YPN_2030, YPN_2522, YPN_2524, YPN_2945, YPN_2189, YPN_2523, YPN_2028, YPN_2552, YPN_2998

Subsystem: Biotin metabolism